Unassigned in Campylobacter jejuni subsp jejuni LMG 9872
Subsystem of AGORA2 Campylobacter jejuni subsp jejuni LMG 9872, a genome-scale metabolic model of Campylobacter jejuni subsp jejuni LMG 9872, version 2.01. It holds 3 reactions and 2 genes.

1. ATP:(R)-Glycerate 3-Phosphotransferase Ec:2.7.1.31
   ATP + D-glycerate → 3-Phospho-D-glycerate + ADP + H+  (cytosol)
   Genes: CJE89_RS01845

2. Isocitrate:NADP+ Oxidoreductase (Decarboxylating) Ec:1.1.1.42
   Isocitrate + NADP+ ⇌ oxalatosuccinate(3-) + H+ + NADPH  (cytosol)
   Genes: CJE89_RS04000

3. Oxalosuccinate:NADP+ Oxidoreductase (Decarboxylating) Ec:1.1.1.42
   oxalatosuccinate(3-) + H+ → 2-Oxoglutarate + CO2  (cytosol)
   Genes: CJE89_RS04000